Path2Models BMID000000141224: Peptidoglycan biosynthesis
Organism: Sinorhizobium medicae (strain WSM419)
14 reactions and 20 genes.
The model assigns no subsystems; reactions are grouped by the KEGG pathway of their KEGG reaction, so a group may be only a fragment of its pathway. Arrows are two-way because the pipeline did not curate directions.

1. UDP-N-acetylmuramoyl-L-alanyl-D-glutamyl-meso-2,6-diaminoheptanedioate:D-alanyl-D-alanine ligase(ADP-forming) (MNXR5251_i), EC 6.3.2.10, 6.3.2.15
   H(+) + UDP-N-acetylmuramoyl-L-alanyl-D-glutamyl-6-carboxy-L-lysyl-D-alanyl-D-alanine + ADP + phosphate <=> UDP-N-acetylmuramoyl-L-alanyl-D-gamma-glutamyl-meso-2,6-diaminoheptanedioate(4-) + ATP + D-alanyl-D-alanine  (intracellular)
   Genes: Smed_2086 or MetaCyc_GJAL_2118_MONOMER
   KEGG R04617

2. D-alanine:D-alanine ligase (ADP-forming) (MNXR614_i), EC 6.3.2.4
   H(+) + D-alanyl-D-alanine + ADP + phosphate <=> 2 D-alanine zwitterion + ATP  (intracellular)
   Genes: Smed_2077 or MetaCyc_GJAL_2109_MONOMER
   KEGG R01150

3. UDP-N-acetylmuramoyl-L-alanyl-D-glutamyl-L-lysine:alanyl-D-alanine ligase (ADP-forming) (MNXR56012_i), EC 6.3.2.10
   H(+) + ADP + UDP-N-acetyl-alpha-D-muramoyl-L-alanyl-gamma-D-glutamyl-L-lysyl-D-alanyl-D-alanine + phosphate <=> ATP + D-alanyl-D-alanine + UDP-N-acetylmuramoyl-L-alanyl-D-gamma-glutamyl-L-lysine(3-)  (intracellular)
   Genes: Smed_2086
   KEGG R04573

4. UDP-N-acetylmuramoyl-L-alanyl-D-glutamate:(L)-meso-2,6-diaminoheptanedioate gamma-ligase (ADP-forming) (MNXR5186_i), EC 6.3.2.13
   H(+) + UDP-N-acetylmuramoyl-L-alanyl-D-gamma-glutamyl-meso-2,6-diaminoheptanedioate(4-) + ADP + phosphate <=> ATP + meso-2,6-diaminopimelic acid dizwitterion + UDP-N-acetylmuramoyl-L-alanyl-D-glutamate(4-)  (intracellular)
   Genes: Smed_2087 or MetaCyc_GJAL_2119_MONOMER
   KEGG R02788

5. UDP-N-acetylmuramoyl-L-alanine:D-glutamate ligase(ADP-forming) (MNXR5205_i), EC 6.3.2.9
   H(+) + ADP + phosphate + UDP-N-acetylmuramoyl-L-alanyl-D-glutamate(4-) <=> UDP-N-acetylmuramoyl-L-alaninate(3-) + ATP + D-glutamate  (intracellular)
   Genes: Smed_2084 or MetaCyc_GJAL_2116_MONOMER
   KEGG R02783

6. UDP-N-acetylmuramate:L-alanine ligase (ADP-forming) (MNXR55986_i), EC 6.3.2.8
   H(+) + UDP-N-acetylmuramoyl-L-alaninate(3-) + ADP + phosphate <=> ATP + L-alanine zwitterion + UDP-N-acetyl-alpha-D-muramate  (intracellular)
   Genes: Smed_2081 or MetaCyc_GJAL_2113_MONOMER
   KEGG R03193

7. UDP-N-acetylmuramate:NADP+ oxidoreductase (MNXR56251_i), EC 1.1.1.158
   H(+) + NADH(2-) + UDP-N-acetyl-3-O-(1-carboxylatovinyl)-alpha-D-glucosamine <=> UDP-N-acetyl-alpha-D-muramate + NAD(+)  (intracellular)
   Genes: Smed_2080
   KEGG R03191

8. UDP-N-acetylmuramate:NADP+ oxidoreductase (MNXR55988_i), EC 1.1.1.158
   H(+) + UDP-N-acetyl-3-O-(1-carboxylatovinyl)-alpha-D-glucosamine + NADPH <=> NADP(+) + UDP-N-acetyl-alpha-D-muramate  (intracellular)
   Genes: Smed_2080 or MetaCyc_GJAL_2112_MONOMER
   KEGG R03192

9. undecaprenyl-diphosphate phosphohydrolase (MNXR56541_i), EC 3.6.1.27
   H2O + Undecaprenyl diphosphate <=> H(+) + ditrans,octacis-undecaprenyl phosphate + phosphate  (intracellular)
   Genes: Smed_3536 or MetaCyc_GJAL_3597_MONOMER
   KEGG R05627

10. UDPMurAc(oyl-L-Ala-D-gamma-Glu-L-Lys-D-Ala-D-Ala):undecaprenyl-phosphate phospho-N-acetylmuramoyl-pentapeptide-transferase (MNXR59903_i), EC 2.7.8.13
   undecaprenyldiphosphonato-N-acetylmuramoyl-L-alanyl-D-gamma-glutamyl-L-lysyl-D-alanyl-D-alanine + UMP(2-) <=> UDP-N-acetyl-alpha-D-muramoyl-L-alanyl-gamma-D-glutamyl-L-lysyl-D-alanyl-D-alanine + ditrans,octacis-undecaprenyl phosphate  (intracellular)
   Genes: Smed_2085
   KEGG R05629

11. UDP-N-acetylmuramoyl-L-alanyl-gamma-D-glutamyl-meso-2,6-diaminopimeloyl-D-alanyl-D-alanine:undecaprenyl-phosphate phospho-N-acetylmuramoyl-pentapeptide-transferase (MNXR36199_i), EC 2.7.8.13
   UDP-N-acetylmuramoyl-L-alanyl-D-glutamyl-6-carboxy-L-lysyl-D-alanyl-D-alanine + ditrans,octacis-undecaprenyl phosphate <=> N-acetylmuramoyl-L-alanyl-D-glutamyl-meso-2,6-diaminopimelyl-D-alanyl-D-alanine-diphosphoundecaprenol + UMP(2-)  (intracellular)
   Genes: Smed_2085 or MetaCyc_GJAL_2117_MONOMER
   KEGG R05630

12. UDP-N-acetyl-D-glucosamine:undecaprenyl-diphospho-N-acetylmuramoyl-L-alanyl-gamma-D-glutamyl-meso-2,6-diaminopimeloyl-D-alanyl-D-alanine 4-beta-N-acetylglucosaminlytransferase (MNXR55985_i), EC 2.4.1.227
   H(+) + N-acetylmuramoyl-L-alanyl-D-glutamyl-meso-2,6-diaminopimelyl-D-alanyl-D-alanine-diphosphoundecaprenyl-N-acetylglucosamine + UDP <=> N-acetylmuramoyl-L-alanyl-D-glutamyl-meso-2,6-diaminopimelyl-D-alanyl-D-alanine-diphosphoundecaprenol + UDP-N-acetyl-alpha-D-glucosamine(2-)  (intracellular)
   Genes: Smed_2082 or MetaCyc_GJAL_2114_MONOMER
   KEGG R05032, R06174

13. Phosphoenolpyruvate:UDP-N-acetyl-D-glucosamine 1-carboxyvinyl-transferase (MNXR55980_i), EC 2.5.1.7
   UDP-N-acetyl-alpha-D-glucosamine(2-) + phosphoenolpyruvate <=> UDP-N-acetyl-3-O-(1-carboxylatovinyl)-alpha-D-glucosamine + phosphate  (intracellular)
   Genes: Smed_0206 or MetaCyc_GJAL_210_MONOMER
   KEGG R00660

14. UDP-N-acetyl-D-glucosamine:N-acetyl-alpha-D-muramyl(oyl-L-Ala-gamma-D-Glu-L-Lys-D-Ala-D-Ala)-diphosphoundecaprenol 4-beta-N-acetylglucosaminlytransferase (MNXR55984_i), EC 2.4.1.227
   H(+) + undecaprenyldiphosphonato-N-acetyl-(N-acetylglucosaminyl)muramoyl-L-alanyl-gamma-D-glutamyl-L-lysyl-D-alanyl-D-alanine + UDP <=> undecaprenyldiphosphonato-N-acetylmuramoyl-L-alanyl-D-gamma-glutamyl-L-lysyl-D-alanyl-D-alanine + UDP-N-acetyl-alpha-D-glucosamine(2-)  (intracellular)
   Genes: Smed_2082 or MetaCyc_GJAL_2114_MONOMER
   KEGG R05662, R06173

Genes: Smed_2086, MetaCyc_GJAL_2118_MONOMER, Smed_2087, MetaCyc_GJAL_2119_MONOMER, Smed_2081, MetaCyc_GJAL_2113_MONOMER, Smed_2084, MetaCyc_GJAL_2116_MONOMER, Smed_2077, MetaCyc_GJAL_2109_MONOMER, Smed_0206, MetaCyc_GJAL_210_MONOMER, Smed_2080, MetaCyc_GJAL_2112_MONOMER, Smed_3536, MetaCyc_GJAL_3597_MONOMER, Smed_2082, MetaCyc_GJAL_2114_MONOMER, Smed_2085, MetaCyc_GJAL_2117_MONOMER